Fluorobenzoate degradation - Saccharolobus islandicus Y.N.15.51
KEGG pathway sin00364
Organism: Saccharolobus islandicus Y.N.15.51 (Prokaryotes > Archaea > Thermoproteota > Saccharolobus)
The steps and any description are KEGG's general ones. This genome's genes are matched to them by orthology.
Class: Metabolism > Xenobiotics biodegradation and metabolism

[Reactions]
  2-Bromomaleylacetate => 2-Maleylacetate. 2-Bromomaleylacetate + NADH + H+ <=> 2-Maleylacetate + NAD+ + Bromide (R07781, EC 1.3.1.32). Catalysed by maleylacetate reductase: YN1551_2891.
  5-Fluoromuconolactone => 2-Maleylacetate. 5-Fluoromuconolactone + H2O <=> 2-Maleylacetate + Hydrofluoric acid (R08120, EC 3.1.1.45). Catalysed by carboxymethylenebutenolidase: YN1551_2611.
  4-Fluoromuconolactone => 2-Maleylacetate. 4-Fluoromuconolactone + H2O <=> 2-Maleylacetate + Hydrofluoric acid (R08121, EC 3.1.1.45). Catalysed by carboxymethylenebutenolidase: YN1551_2611.
